Reactions with no subsystem in an organism or community that the file does not name (part 4 of 15)
Subsystem of gmx (ericamanga/SoybeanSeedModel), a genome-scale metabolic model of an organism or community that the file does not name. It holds 2668 reactions and 6126 genes.

546. RXN-1484
   H+ + NADPH + leucocyanidin => NADP+ + H2O + (+)-catechin  (cytosol)
   Genes: GLYMA.10G204800 or GLYMA.20G185700

547. Leucocyanidin oxygenase
   oxygen + 2-oxoglutarate + leucocyanidin => H+ + CO2 + succinate + 2 H2O + cyanidin  (cytosol)

548. cyanidin 3-O-galactosyltransferase
   UDP-alpha;-D-galactose + cyanidin => UDP + cyanidin-3-O-beta;-D-galactoside  (cytosol)
   Genes: GLYMA.13G094300 or GLYMA.17G065900

549. cyanidin 3-O-galactoside 2''-O-xylosyltransferase
   UDP-alpha;-D-xylose + cyanidin-3-O-beta;-D-galactoside => H+ + UDP + cyanidin 3-O-(beta;-D-xylosyl-(1rarr;2)-beta;-D-galactoside)  (cytosol)

550. cyanidin 3-O-glactoside 2"-O-xyloside glucosykltransferase
   UDP-alpha;-D-glucose + cyanidin 3-O-(beta;-D-xylosyl-(1rarr;2)-beta;-D-galactoside) => H+ + UDP + cyanidin 3-O-(6-O-beta;-D-glucosyl-2-O-beta;-D-xylosyl-beta;-D-galactoside)  (cytosol)

551. cyanidin 3-O-(6-O-glucosyl-2-O-xylosylgalactoside) 6'''-O-4-hydroxycinnamoyltransferase
   1-O-(4-coumaroyl)-beta;-D-glucose + cyanidin 3-O-(6-O-beta;-D-glucosyl-2-O-beta;-D-xylosyl-beta;-D-galactoside) => H+ + beta;-D-glucose + cyanidin O-O-[6-O-(6-O-4-hydroxycinnamoyl-beta;-D-glucosyl)-2-O-beta;-D-xylosyl-beta;-D-galactoside]  (cytosol)

552. ALDOSE-1-EPIMERASE-RXN
   alpha;-D-glucose <=> beta;-D-glucose  (cytosol)
   Genes: GLYMA.17G098400 or GLYMA.09G176100 or GLYMA.19G020700 or GLYMA.09G239800 or GLYMA.13G064200 or GLYMA.06G191500 or GLYMA.07G102900 or GLYMA.18G257700 or GLYMA.05G028400 or GLYMA.04G172800 or GLYMA.09G174900

553. GLC_tx
   Pumped-PROTON_c <=> H+ + beta;-D-glucose  (cytosol)

554. GLUCISOM_RXN_c
   beta;-D-glucose <=> D-Fructose  (cytosol)

555. Sucrose synthase
   UDP-D-glucose + D-Fructose <=> H+ + UDP + sucrose  (cytosol)
   Genes: GLYMA.09G073600 or GLYMA.11G212700 or GLYMA.09G167000 or GLYMA.13G114000 or GLYMA.16G217200 or GLYMA.17G045800 or GLYMA.15G182600 or GLYMA.14G209900 or GLYMA.02G240400

556. 2.4.1.82-RXN
   galactinol + sucrose => myo-inositol + raffinose  (cytosol)
   Genes: GLYMA.05G040300 or GLYMA.05G003900 or GLYMA.06G179200 or GLYMA.17G111400 or GLYMA.03G137900 or GLYMA.04G190000 or GLYMA.13G160100 or GLYMA.06G175500 or GLYMA.09G016600 or GLYMA.04G145800 or GLYMA.14G010500 or GLYMA.02G303300 or GLYMA.19G004400

557. 2.4.1.67-RXN
   galactinol + raffinose => myo-inositol + stachyose  (cytosol)
   Genes: GLYMA.19G217700

558. RXN-11501
   H2O + stachyose => raffinose + alpha;-D-galactose  (cytosol)
   Genes: GLYMA.14G010500 or GLYMA.02G303300 or GLYMA.19G140700

559. GALACTOKIN-RXN
   ATP + alpha;-D-galactose => H+ + ADP + alpha;-D-galactose 1-phosphate  (cytosol)
   Genes: GLYMA.07G237700 or GLYMA.08G358800 or GLYMA.17G035800

560. GALACTURIDYLYLTRANS-RXN
   UDP-alpha;-D-glucose + alpha;-D-galactose 1-phosphate => UDP-alpha;-D-galactose + alpha;-D-glucose 1-phosphate  (cytosol)

561. 2.4.1.123-RXN
   UDP-alpha;-D-galactose + myo-inositol => H+ + UDP + galactinol  (cytosol)
   Genes: GLYMA.19G227800 or GLYMA.19G219100 or GLYMA.03G222000 or GLYMA.20G094500 or GLYMA.10G145300 or GLYMA.03G229800 or G-9692 [G_9692]

562. RXN-8277
   galactinol + D-pinitol => myo-inositol + galactopinitol A  (cytosol)

563. RXN-8279
   galactinol + galactopinitol A => myo-inositol + ciceritol  (cytosol)

564. MYO-INOSITOL-1-KINASE-RXN
   myo-inositol + ATP => H+ + ADP + 1D-myo-inositol 3-monophosphate  (cytosol)
   Genes: GLYMA.02G226600 or GLYMA.14G193500

565. Myo-inositol-1(or 4)-monophosphatase
   H2O + 1D-myo-inositol 3-monophosphate => phosphate + myo-inositol  (cytosol)
   Genes: GLYMA.04G009800 or GLYMA.15G115500 or GLYMA.09G011100 or GLYMA.07G266200 or GLYMA.06G009800 or GLYMA.06G218300

566. myo-inositol dehydrogenase
   NAD + myo-inositol => H+ + NADH + scyllo-inosose  (cytosol)
   Genes: GLYMA.05G061300 or GLYMA.17G143100

567. RXN-7202
   ATP + 1D-myo-inositol 3-monophosphate => H+ + ADP + D-myo-inositol (3,4)-bisphosphate  (cytosol)

568. RXN-7203
   ATP + D-myo-inositol (3,4)-bisphosphate => H+ + ADP + D-myo-inositol (3,4,6)-trisphosphate  (cytosol)

569. RXN-7204
   ATP + D-myo-inositol (3,4,6)-trisphosphate => H+ + ADP + D-myo-inositol (3,4,5,6)-tetrakisphosphate  (cytosol)
   Genes: GLYMA.04G088000 or GLYMA.20G136300 or GLYMA.18G038800 or GLYMA.06G089800 or GLYMA.11G218500 or GLYMA.10G255000

570. 2.7.1.134-RXN
   ATP + D-myo-inositol (3,4,5,6)-tetrakisphosphate => H+ + ADP + D-myo-inositol 1,3,4,5,6-pentakisphosphate  (cytosol)
   Genes: GLYMA.16G092200 or GLYMA.20G136300 or GLYMA.10G255000 or GLYMA.09G206100 or GLYMA.17G089000 or GLYMA.06G089800 or GLYMA.18G038800 or GLYMA.04G088000 or GLYMA.11G218500

571. RXN-7163
   ATP + D-myo-inositol 1,3,4,5,6-pentakisphosphate => H+ + ADP + 1D-myo-inositol 1,2,3,4,5,6-hexakisphosphate  (cytosol)
   Genes: GLYMA.04G030000 or GLYMA.09G206100 or GLYMA.16G092200 or GLYMA.06G030100 or GLYMA.01G016700 or GLYMA.14G072200

572. 2.7.1.152-RXN
   H+ + ATP + 1D-myo-inositol 1,2,3,4,5,6-hexakisphosphate => ADP + 1D-myoinositol 5-diphosphate 1,2,3,4,6-pentakisphosphate  (cytosol)
   Genes: GLYMA.09G241100 or GLYMA.18G255000 or GLYMA.13G065500 or GLYMA.19G019100 or GLYMA.18G134400

573. 2.7.4.24-RXN
   ATP + 1D-myoinositol 5-diphosphate 1,2,3,4,6-pentakisphosphate => ADP + 1D-myo-inositol 1,5-bis(diphosphate) 2,3,4,6-tetrakisphosphate  (cytosol)
   Genes: GLYMA.09G241100 or GLYMA.18G255000 or GLYMA.13G065500 or GLYMA.19G019100 or GLYMA.18G134400

574. RXN-10979
   ATP + 1D-myoinositol 5-diphosphate 1,2,3,4,6-pentakisphosphate => ADP + 3,5-bisdiphosphoinositol-1D-myo-inositol 2,3,4,6-tetrakisphosphate  (cytosol)

575. 6-phytase
   H2O + 1D-myo-inositol 1,2,3,4,5,6-hexakisphosphate => phosphate + D-myo-inositol (1,2,3,4,5)-pentakisphosphate  (cytosol)

576. RXN-7301
   H2O + D-myo-inositol (1,2,3,4,5)-pentakisphosphate => phosphate + D-myo-inositol (1,2,3,4) tetrakisphosphate  (cytosol)

577. RXN-7302
   H2O + D-myo-inositol (1,2,3,4) tetrakisphosphate => phosphate + D-myo-inositol (1,2,3) trisphosphate  (cytosol)

578. RXN-7250
   H2O + D-myo-inositol (1,2,3) trisphosphate => phosphate + D-myo-inositol (1,2) bisphosphate  (cytosol)

579. RXN-7246
   H2O + D-myo-inositol (1,2) bisphosphate => phosphate + 1D-myo-inositol 2-monophosphate  (cytosol)

580. RXN-7253
   H2O + 1D-myo-inositol 2-monophosphate => phosphate + myo-inositol  (cytosol)

581. RXN-7251
   H2O + D-myo-inositol (1,2) bisphosphate => phosphate + 1D-myo-inositol 1-monophosphate  (cytosol)

582. Myo-inositol-1(or 4)-monophosphatase
   H2O + 1D-myo-inositol 1-monophosphate => phosphate + myo-inositol  (cytosol)
   Genes: GLYMA.04G009800 or GLYMA.15G115500 or GLYMA.09G011100 or GLYMA.07G266200 or GLYMA.06G009800 or GLYMA.06G218300

583. RXN-7303
   H2O + D-myo-inositol (1,2,3,4) tetrakisphosphate => phosphate + D-myo-inositol (2,3,4) trisphosphate  (cytosol)

584. RXN-7304
   H2O + D-myo-inositol (2,3,4) trisphosphate => phosphate + D-myo-inositol (2,4) bisphosphate  (cytosol)

585. RXN-7305
   H2O + D-myo-inositol (2,4) bisphosphate => phosphate + 1D-myo-inositol 2-monophosphate  (cytosol)

586. RXN-10971
   H+ + ATP + 1D-myo-inositol 1,2,3,4,5,6-hexakisphosphate => ADP + 1D-myo-inositol 3-diphosphate 1,2,4,5,6-pentakisphosphate  (cytosol)

587. RXN-10973
   ATP + 1D-myo-inositol 3-diphosphate 1,2,4,5,6-pentakisphosphate => ADP + 3,5-bisdiphosphoinositol-1D-myo-inositol 2,3,4,6-tetrakisphosphate  (cytosol)

588. RXN-10972
   H+ + ATP + 1D-myo-inositol 1,2,3,4,5,6-hexakisphosphate => ADP + 1D-myo-inositol 1-diphosphate 2,3,4,5,6-pentakisphosphate  (cytosol)
   Genes: GLYMA.09G241100 or GLYMA.18G255000 or GLYMA.13G065500 or GLYMA.19G019100 or GLYMA.18G134400

589. RXN-10974
   ATP + 1D-myo-inositol 1-diphosphate 2,3,4,5,6-pentakisphosphate => ADP + 1D-myo-inositol 1,5-bis(diphosphate) 2,3,4,6-tetrakisphosphate  (cytosol)
   Genes: GLYMA.09G241100 or GLYMA.18G255000 or GLYMA.13G065500 or GLYMA.19G019100 or GLYMA.18G134400

590. RXN-7241
   H2O + 1D-myo-inositol 1,2,3,4,5,6-hexakisphosphate => phosphate + D-myo-inositol (1,2,3,5,6) pentakisphosphate  (cytosol)
   Genes: GLYMA.11G255700 or GLYMA.18G001300 or GLYMA.08G351000

591. RXN-7242
   H2O + D-myo-inositol (1,2,3,5,6) pentakisphosphate => phosphate + D-myo-inositol (1,2,5,6) tetrakisphosphate  (cytosol)

592. RXN-7244
   H2O + D-myo-inositol (1,2,5,6) tetrakisphosphate => phosphate + D-myo-inositol (1,2,6) trisphosphate  (cytosol)

593. RXN-7245
   H2O + D-myo-inositol (1,2,6) trisphosphate => phosphate + D-myo-inositol (1,2) bisphosphate  (cytosol)

594. RXN-7247
   H2O + D-myo-inositol (1,2,3,5,6) pentakisphosphate => phosphate + D-myo-inositol (1,2,3,6) tetrakisphosphate  (cytosol)

595. RXN-7248
   H2O + D-myo-inositol (1,2,3,6) tetrakisphosphate => phosphate + D-myo-inositol (1,2,3) trisphosphate  (cytosol)

596. RXN-7249
   H2O + D-myo-inositol (1,2,3,6) tetrakisphosphate => phosphate + D-myo-inositol (1,2,6) trisphosphate  (cytosol)

597. RXN0-1001
   H2O + 1D-myo-inositol 1,2,3,4,5,6-hexakisphosphate => phosphate + D-myo-inositol (1,2,4,5,6)-pentakisphosphate  (cytosol)
   Genes: GLYMA.05G080100 or GLYMA.18G024700

598. RXN-7243
   H2O + D-myo-inositol (1,2,4,5,6)-pentakisphosphate => phosphate + D-myo-inositol (1,2,5,6) tetrakisphosphate  (cytosol)

599. RXN-8278
   galactinol + D-pinitol => myo-inositol + galactopinitol B  (cytosol)

600. RXN-8281
   galactinol + D-ononitol => myo-inositol + D-galactosylononitol  (cytosol)
   Genes: GLYMA.19G217700 or GLYMA.19G004400

601. RXN-8282
   raffinose + D-galactosylononitol => stachyose + D-ononitol  (cytosol)
   Genes: GLYMA.19G217700

602. RXN-8286
   2 stachyose => raffinose + verbascose  (cytosol)
   Genes: GLYMA.09G273400 or GLYMA.16G220400 or GLYMA.18G215700 or GLYMA.03G002000

603. RXN-11502
   H2O + raffinose => sucrose + alpha;-D-galactose  (cytosol)
   Genes: GLYMA.03G137900 or GLYMA.04G190000 or GLYMA.06G175500 or GLYMA.09G016600 or GLYMA.04G145800

604. RXN-1461
   H2O + sucrose => alpha;-D-glucose + beta;-D-fructofuranose  (cytosol)
   Genes: GLYMA.08G143500 or GLYMA.05G185500 or GLYMA.20G095200 or GLYMA.03G230400 or GLYMA.07G236000 or GLYMA.10G145600 or GLYMA.19G227300 or GLYMA.17G037400 or GLYMA.09G088100 or GLYMA.04G005700

605. RXN-1685
   ATP + alpha;-D-glucose => H+ + ADP + alpha;-D-glucose 6-phosphate  (cytosol)

606. GLUCOSE-6-PHOSPHATE-1-EPIMERASE-RXN
   alpha;-D-glucose 6-phosphate <=> beta;-D-glucose 6-phosphate  (cytosol)
   Genes: GLYMA.11G069800 or GLYMA.11G019200 or GLYMA.18G157000 or GLYMA.17G061300 or GLYMA.03G255100 or GLYMA.19G057200 or GLYMA.07G003000 or GLYMA.09G057300 or GLYMA.19G003300 or GLYMA.13G098500 or GLYMA.15G163600 or GLYMA.01G223900 or GLYMA.01G173300 or GLYMA.19G252700 or GLYMA.08G223600

607. GLU6PDEHYDROG-RXN
   NADP+ + beta;-D-glucose 6-phosphate => H+ + NADPH + 6-phospho D-glucono-1,5-lactone  (cytosol)
   Genes: GLYMA.16G063200 or GLYMA.08G198300 or GLYMA.18G284600 or GLYMA.19G077300 or GLYMA.07G013800 or GLYMA.02G096800 or GLYMA.19G082300 or GLYMA.19G226700 or GLYMA.08G199000 or GLYMA.03G229400

608. 6PGLUCONOLACT-RXN
   H2O + 6-phospho D-glucono-1,5-lactone => H+ + D-gluconate 6-phosphate  (cytosol)
   Genes: GLYMA.06G133500 or GLYMA.02G120200 or GLYMA.14G162000 or GLYMA.14G161800 or GLYMA.01G062000 or GLYMA.04G231600

609. RXN0-5185
   H2O + D-gluconate 6-phosphate => phosphate + D-gluconate  (cytosol)
   Genes: GLYMA.09G229200 or GLYMA.13G161900 or GLYMA.17G109400 or GLYMA.06G028100 or GLYMA.12G007500 or GLYMA.06G028200

610. GLUCONOKIN-RXN
   ATP + D-gluconate => H+ + ADP + D-gluconate 6-phosphate  (cytosol)
   Genes: GLYMA.08G289700 or GLYMA.18G134800 or GLYMA.08G289900 or GLYMA.18G134600

611. 6PGLUCONDEHYDROG_RXN_c
   NADP+ + D-gluconate 6-phosphate => NADPH + CO2 + D-ribulose 5-phosphate  (cytosol)
   Genes: GLYMA.19G038400 or GLYMA.08G020500 or GLYMA.18G277300 or GLYMA.05G214000 or GLYMA.08G254500

612. DARAB5PISOM-RXN
   D-arabinose 5-phosphate <=> D-ribulose 5-phosphate  (cytosol)
   Genes: GLYMA.19G165400

613. DIOHBUTANONEPSYN-RXN
   D-ribulose 5-phosphate => H+ + Formate + 1-deoxy-L-glycero-tetrulose 4-phosphate  (cytosol)
   Genes: GLYMA.15G055700 or GLYMA.08G177300 or GLYMA.13G332600 or GLYMA.13G042600 or GLYMA.08G132700 or GLYMA.05G175500 or GLYMA.08G070400

614. LUMAZINESYN-RXN
   1-deoxy-L-glycero-tetrulose 4-phosphate + 5-amino-6-(D-ribitylamino)uracil => H+ + 2 H2O + phosphate + 6,7-dimethyl-8-(1-D-ribityl)lumazine  (cytosol)
   Genes: GLYMA.08G087500

615. RIBOFLAVIN-SYN-RXN
   H+ + 2 6,7-dimethyl-8-(1-D-ribityl)lumazine => 5-amino-6-(D-ribitylamino)uracil + riboflavin  (cytosol)
   Genes: GLYMA.12G112900

616. RIBOFLAVINKIN-RXN
   ATP + riboflavin => H+ + ADP + FMN  (cytosol)
   Genes: GLYMA.06G174200 or GLYMA.07G190300 or GLYMA.12G210300 or GLYMA.08G058800 or GLYMA.13G291000

617. FADSYN-RXN
   H+ + ATP + FMN => diphosphate + FAD  (cytosol)
   Genes: GLYMA.10G286400 or GLYMA.20G102800 or GLYMA.19G184800 or GLYMA.03G184200

618. RIB5PISOM-RXN
   D-ribose 5-phosphate <=> D-ribulose 5-phosphate  (cytosol)
   Genes: GLYMA.09G030500 or GLYMA.15G136200 or GLYMA.19G243000 or GLYMA.20G125200 or GLYMA.08G214700 or GLYMA.10G265400 or GLYMA.03G246300 or GLYMA.19G243800

619. RIBULP3EPIM-RXN
   D-ribulose 5-phosphate <=> D-xylulose 5-phosphate  (cytosol)
   Genes: GLYMA.19G088400 or GLYMA.05G025300 or GLYMA.16G059000 or GLYMA.17G101700

620. GLUCOSE-6-PHOSPHATASE-RXN
   H2O + beta;-D-glucose 6-phosphate => phosphate + beta;-D-glucose  (cytosol)
   Genes: GLYMA.17G109400

621. GLUCOKIN-RXN
   beta;-D-glucose + ATP => H+ + ADP + beta;-D-glucose 6-phosphate  (cytosol)
   Genes: GLYMA.05G110500 or GLYMA.17G156200

622. glucose-6-phosphate isomerase
   beta;-D-glucose 6-phosphate <=> beta;-D-fructofuranose 6-phosphate  (cytosol)
   Genes: GLYMA.06G093100 or GLYMA.02G212600 or GLYMA.04G092400 or GLYMA.14G180500 or GLYMA.06G094300

623. 2.7.1.90-RXN
   diphosphate + beta;-D-fructofuranose 6-phosphate <=> H+ + phosphate + fructose 1,6-bisphosphate  (cytosol)
   Genes: GLYMA.14G096300 or GLYMA.02G170100 or GLYMA.09G007900 or GLYMA.07G263800 or GLYMA.02G169400 or GLYMA.15G112300 or GLYMA.12G132900 or GLYMA.20G007400 or GLYMA.17G010100 or GLYMA.18G135100 or GLYMA.07G160500 or GLYMA.10G128200

624. F16ALDOLASE-RXN
   fructose 1,6-bisphosphate <=> dihydroxyacetone phosphate + D-glyceraldehyde 3-phosphate  (cytosol)
   Genes: GLYMA.04G008300 or GLYMA.03G191500 or GLYMA.13G151800 or GLYMA.10G268500 or GLYMA.14G010900 or GLYMA.11G111100 or GLYMA.02G222400 or GLYMA.10G066700 or GLYMA.12G037400 or GLYMA.14G189400 or GLYMA.07G103000 or GLYMA.11G111400 or GLYMA.20G122500 or GLYMA.12G153000 or GLYMA.02G303000

625. GLYC3PDEHYDROGBIOSYN-RXN
   H+ + NADPH + dihydroxyacetone phosphate => NADP+ + sn-glycerol 3-phosphate  (cytosol)

626. 1.1.1.8-RXN
   NAD + sn-glycerol 3-phosphate => H+ + NADH + dihydroxyacetone phosphate  (cytosol)
   Genes: GLYMA.12G111600 or GLYMA.03G133800 or GLYMA.05G114400 or GLYMA.19G053500 or GLYMA.19G136100 or GLYMA.12G011200 or GLYMA.11G148900 or GLYMA.02G186600 or GLYMA.19G079400 or GLYMA.02G218700 or GLYMA.10G107100

627. TRIOSEPISOMERIZATION-RXN
   D-glyceraldehyde 3-phosphate <=> dihydroxyacetone phosphate  (cytosol)
   Genes: GLYMA.03G185800 or GLYMA.13G146200 or GLYMA.15G038100 or GLYMA.10G059500 or GLYMA.13G336200 or GLYMA.19G186000

628. sn-glycerol 3-phosphate:ubiquinone-8 oxidoreductase
   sn-glycerol 3-phosphate + ubiquinone-8 => dihydroxyacetone phosphate + ubiquinol-8  (cytosol)
   Genes: GLYMA.02G165500 or GLYMA.20G183100 or GLYMA.10G207700

629. GLYCEROL-KIN-RXN
   ATP + Glycerol <=> H+ + sn-glycerol 3-phosphate + ADP  (cytosol)
   Genes: GLYMA.11G112600 or GLYMA.01G066700 or GLYMA.08G214200 or GLYMA.07G028600

630. RXN-13734
   sn-glycerol 3-phosphate + C22:0-DCA-CoA => CoA + 2-C22:0-DCA-LPA  (cytosol)
   Genes: GLYMA.14G067200 or GLYMA.02G249300

631. RXN-13735
   sn-glycerol 3-phosphate + hexadecanedioyl-CoA => CoA + sn-2-C16:0-DCA-LPA  (cytosol)
   Genes: GLYMA.14G067200 or GLYMA.02G249300

632. RXN-13736
   sn-glycerol 3-phosphate + docosanoyl-CoA => CoA + 2-docosanoyl-glycerol 3-phosphate  (cytosol)
   Genes: GLYMA.14G067200 or GLYMA.02G249300

633. RXN-13803
   sn-glycerol 3-phosphate + omega;-hydroxy-C22:0-CoA => CoA + 2-omega;-hydroxy-C22:0-LPA  (cytosol)
   Genes: GLYMA.14G067200 or GLYMA.02G249300

634. RXN-13805
   sn-glycerol 3-phosphate + hexadecanedioyl-CoA => CoA + 1-C16:0-alpha;,omega;-dicarboxyl-2-lysophosphatidate  (cytosol)
   Genes: GLYMA.14G067200 or GLYMA.02G249300

635. RXN_6841_c
   H+ + sn-glycerol 3-phosphate + FAD => dihydroxyacetone phosphate + FADH2  (cytosol)
   Genes: GLYMA.02G165500 or GLYMA.20G183100 or GLYMA.10G207700

636. RXNQT-4382
   sn-glycerol 3-phosphate + palmitoyl-CoA => CoA + 1-palmitoylglycerol 3-phosphate  (cytosol)
   Genes: GLYMA.14G167300 or GLYMA.18G107100 or GLYMA.10G011000 or GLYMA.02G286500 or GLYMA.02G010600 or GLYMA.03G221300 or GLYMA.13G085700 or GLYMA.14G028300 or GLYMA.19G218100 or GLYMA.08G309200 or GLYMA.14G167400 or GLYMA.03G221100

637. ACYLGLYCERONE-PHOSPHATE-REDUCTASE-RXN
   NADP+ + 1-palmitoylglycerol 3-phosphate => H+ + NADPH + 1-palmitoylglycerone 3-phosphate  (cytosol)
   Genes: GLYMA.11G237300 or GLYMA.05G108500

638. RXNQT-4383
   sn-glycerol 3-phosphate + stearoyl-CoA => CoA + 1-octadecanoyl-sn-glycerol 3-phosphate  (cytosol)
   Genes: GLYMA.14G167300 or GLYMA.18G107100 or GLYMA.10G011000 or GLYMA.02G286500 or GLYMA.02G010600 or GLYMA.03G221300 or GLYMA.13G085700 or GLYMA.14G028300 or GLYMA.19G218100 or GLYMA.08G309200 or GLYMA.14G167400 or GLYMA.03G221100

639. RXNQT-4385
   sn-glycerol 3-phosphate + oleoyl-CoA => CoA + 1-oleyl-2-lyso-phosphatidate  (cytosol)
   Genes: GLYMA.14G167300 or GLYMA.18G107100 or GLYMA.10G011000 or GLYMA.02G286500 or GLYMA.02G010600 or GLYMA.03G221300 or GLYMA.13G085700 or GLYMA.14G028300 or GLYMA.19G218100 or GLYMA.08G309200 or GLYMA.14G167400 or GLYMA.03G221100

640. RXNQT-4393
   sn-glycerol 3-phosphate + CDP-1,2-dipalmitoylglycerol => H+ + CMP + 1,2-dipalmitoyl-phosphatidylglycerol-phosphate  (cytosol)
   Genes: GLYMA.18G302100 or GLYMA.10G294500

641. RXN0_5258_c
   sn-glycerol 3-phosphate + an ubiquinone => dihydroxyacetone phosphate + an ubiquinol  (cytosol)
   Genes: GLYMA.02G165500 or GLYMA.20G183100 or GLYMA.10G207700

642. 1.2.1.9-RXN
   NADP+ + H2O + D-glyceraldehyde 3-phosphate => 2 H+ + NADPH + 3-phospho-D-glycerate  (cytosol)
   Genes: GLYMA.17G075300 or GLYMA.17G218200 or GLYMA.02G202500

643. 3-PHOSPHOGLYCERATE-PHOSPHATASE-RXN
   H2O + 3-phospho-D-glycerate => phosphate + Glycerate  (cytosol)
   Genes: GLYMA.17G109400

644. PHOSGLYPHOS-RXN
   3-phospho-D-glycerate + ATP <=> ADP + 1,3-bisphospho-D-glycerate  (cytosol)
   Genes: GLYMA.15G262100 or GLYMA.13G045400 or GLYMA.08G165500 or GLYMA.19G049700 or GLYMA.08G165400 or GLYMA.15G261900

645. GAPOXNPHOSPHN-RXN
   NAD + D-glyceraldehyde 3-phosphate + phosphate <=> H+ + NADH + 1,3-bisphospho-D-glycerate  (cytosol)
   Genes: GLYMA.16G044900 or GLYMA.19G106800 or GLYMA.16G150200 or GLYMA.06G015900 or GLYMA.04G015900 or GLYMA.09G099700 or GLYMA.19G078300 or GLYMA.16G081400 or GLYMA.06G172600 or GLYMA.04G193400 or GLYMA.03G092700 or GLYMA.04G193500 or GLYMA.18G009700 or GLYMA.11G247600 or GLYMA.06G172700 or GLYMA.05G073100

646. RXN_15513_c
   2-phospho-D-glycerate <=> 3-phospho-D-glycerate  (cytosol)

647. RXN-11322
   D-glyceraldehyde 3-phosphate + L-glutamine + keto-D-ribose 5-phosphate => H+ + 3 H2O + L-glutamate + phosphate + pyridoxal 5'-phosphate  (cytosol)
   Genes: GLYMA.01G116100 or GLYMA.01G112800 or GLYMA.13G225000 or GLYMA.15G087200 or GLYMA.03G060100

648. Tyrosine transaminase
   2-oxoglutarate + L-Tyrosine <=> 4-hydroxyphenylpyruvate + L-glutamate  (cytosol)
   Genes: GLYMA.01G027400 or GLYMA.02G037600

649. GLUTAMATE_DEHYDROGENASE_NADP_RXN_c
   NADP+ + H2O + L-glutamate <=> H+ + NADPH + 2-oxoglutarate + ammonium  (cytosol)
   Genes: GLYMA.17G148000 or GLYMA.16G041200 or GLYMA.05G066200 or GLYMA.U016800 or GLYMA.16G153400 or GLYMA.01G204600 or GLYMA.09G152800 or GLYMA.16G203700 or GLYMA.07G012500 or GLYMA.08G196200

650. RXN-113
   oxygen + 2-oxoglutarate + gibberellin A20 => CO2 + succinate + gibberellin A29  (cytosol)
   Genes: GLYMA.07G236100 or GLYMA.19G218700 or GLYMA.10G010700 or GLYMA.09G032200 or GLYMA.17G037300 or GLYMA.03G221600 or GLYMA.02G010100 or GLYMA.10G123000 or GLYMA.15G248400 or GLYMA.05G130600 or GLYMA.08G085400 or GLYMA.13G259400 or GLYMA.15G252100 or GLYMA.13G218200 or GLYMA.15G242600 or GLYMA.15G093900 or GLYMA.13G259500

651. RXN-114
   oxygen + 2-oxoglutarate + gibberellin A29 => H+ + CO2 + succinate + H2O + gibberellin A29-catabolite  (cytosol)
   Genes: GLYMA.13G218200 or GLYMA.15G093900 or GLYMA.01G105200 or GLYMA.13G259500 or GLYMA.15G248400 or GLYMA.15G252100 or GLYMA.13G259400

652. RXN-115
   oxygen + 2-oxoglutarate + gibberellin A1 => CO2 + succinate + gibberellin A8  (cytosol)
   Genes: GLYMA.11G035500 or GLYMA.18G215200 or GLYMA.14G058600 or GLYMA.02G257900 or GLYMA.06G193100 or GLYMA.05G063300 or GLYMA.15G248400 or GLYMA.11G104800 or GLYMA.05G130600 or GLYMA.08G085400 or GLYMA.01G105200 or GLYMA.18G061300 or GLYMA.13G259400 or GLYMA.17G145200 or GLYMA.10G010700 or GLYMA.07G236100 or GLYMA.17G178300 or GLYMA.10G123000 or GLYMA.15G252100 or GLYMA.13G288000 or GLYMA.17G037300 or GLYMA.12G029800 or GLYMA.05G081600 or GLYMA.11G003200 or GLYMA.03G221600 or GLYMA.U002000 or GLYMA.13G218200 or GLYMA.02G010100 or GLYMA.15G242600 or GLYMA.15G093900 or GLYMA.19G218700 or GLYMA.12G213700 or GLYMA.09G032200 or GLYMA.20G141200 or GLYMA.13G259500

653. RXN-118
   oxygen + 2-oxoglutarate + gibberellin A8 => H+ + CO2 + succinate + H2O + gibberellin A8-catabolite  (cytosol)
   Genes: GLYMA.13G218200 or GLYMA.15G093900 or GLYMA.01G105200 or GLYMA.13G259500 or GLYMA.15G248400 or GLYMA.15G252100 or GLYMA.13G259400 or GLYMA.05G130600

654. feruloyl-coA 6'-hydroxylase
   oxygen + 2-oxoglutarate + feruloyl-CoA => CO2 + succinate + 6'-hydroxyferuloyl-CoA  (cytosol)
   Genes: GLYMA.08G169300 or GLYMA.03G122000 or GLYMA.18G111000 or GLYMA.08G307000 or GLYMA.19G126000 or GLYMA.08G169100 or GLYMA.03G096500 or GLYMA.08G169200 or GLYMA.07G124400 or GLYMA.15G257900

655. RXN-12350
   6'-hydroxyferuloyl-CoA => CoA + scopoletin  (cytosol)

656. SCOPOLETIN-GLUCOSYLTRANSFERASE-RXN
   UDP-alpha;-D-glucose + scopoletin => H+ + UDP + scopolin  (cytosol)
   Genes: GLYMA.07G254900 or GLYMA.02G105100 or GLYMA.02G104900 or GLYMA.02G104700 or GLYMA.02G105300 or GLYMA.11G000500 or GLYMA.02G104800

657. 4-coumaroyl-CoA 2'-hydroxylase
   oxygen + 2-oxoglutarate + 4-coumaryl-CoA => CO2 + succinate + 2,4-dihydroxycinnamoyl-CoA  (cytosol)
   Genes: GLYMA.08G169300 or GLYMA.03G122000 or GLYMA.18G111000 or GLYMA.19G126000 or GLYMA.08G169100 or GLYMA.15G257900

658. RXN-12965
   2,4-dihydroxycinnamoyl-CoA => CoA + umbelliferone  (cytosol)

659. RXN-8382
   CPD-4211_c + umbelliferone => diphosphate + demethylsuberosin  (cytosol)

660. RXN-8383
   H+ + NADPH + oxygen + demethylsuberosin => NADP+ + H2O + (+)-marmesin  (cytosol)

661. RXN-8386
   H+ + NADPH + oxygen + (+)-marmesin => NADP+ + 2 H2O + acetone + psoralen  (cytosol)
   Genes: GLYMA.06G176000 or GLYMA.16G195800 or GLYMA.09G142800 or GLYMA.09G142700

662. RXN-8387
   H+ + NADPH + oxygen + psoralen => NADP+ + H2O + bergaptol  (cytosol)

663. 2.1.1.69-RXN
   S-adenosyl-L-methionine + bergaptol => H+ + S-adenosyl-L-homocysteine + bergapten  (cytosol)

664. RXN-14071
   oxygen + 2-oxoglutarate + ferulate => CO2 + succinate + (E)-6'-hydroxyferulate  (cytosol)

665. RXN-14070
   (E)-6'-hydroxyferulate => (Z)-6'-hydroxyferulate  (cytosol)

666. luteoforol oxygenase
   H+ + oxygen + 2-oxoglutarate + luteoforol => CO2 + succinate + 2 H2O + luteolinidin  (cytosol)

667. luteolinidin 5-O-glucosyltransferase
   UDP-alpha;-D-glucose + luteolinidin => 2 H+ + UDP + luteolinidin 5-O-glucoside  (cytosol)
   Genes: GLYMA.04G115300

668. apiforol oxygenase
   oxygen + 2-oxoglutarate + apiforol => CO2 + succinate + 2 H2O + apigeninidin  (cytosol)

669. apigeninidin 5-O-glucosyltransferase
   UDP-alpha;-D-glucose + apigeninidin => H+ + UDP + apigeninidin 5-O-glucoside  (cytosol)
   Genes: GLYMA.04G115300

670. (2R) naringenin 3-dioxygenase
   oxygen + 2-oxoglutarate + (2R)-naringenin => CO2 + succinate + (-)-dihydrokaempferol  (cytosol)
   Genes: GLYMA.07G179800

671. RXN-171
   oxygen + 2-oxoglutarate + gibberellin A9 => CO2 + succinate + gibberellin A51  (cytosol)
   Genes: GLYMA.07G236100 or GLYMA.19G218700 or GLYMA.10G010700 or GLYMA.13G218200 or GLYMA.15G093900 or GLYMA.09G032200 or GLYMA.17G037300 or GLYMA.03G221600 or GLYMA.13G259500 or GLYMA.15G248400 or GLYMA.02G010100 or GLYMA.15G252100 or GLYMA.08G085400 or GLYMA.13G259400 or GLYMA.05G130600 or GLYMA.10G123000 or GLYMA.15G242600

672. RXN-172
   oxygen + 2-oxoglutarate + gibberellin A51 => H+ + CO2 + succinate + H2O + gibberellin A51-catabolite  (cytosol)
   Genes: GLYMA.13G218200 or GLYMA.15G093900 or GLYMA.13G259500 or GLYMA.15G248400 or GLYMA.08G085400 or GLYMA.13G259400 or GLYMA.05G130600 or GLYMA.10G123000

673. RXN-292
   oxygen + 2-oxoglutarate + gibberellin A34 => H+ + CO2 + succinate + H2O + gibberellin A34-catabolite  (cytosol)
   Genes: GLYMA.13G259500 or GLYMA.15G248400 or GLYMA.15G252100 or GLYMA.13G259400 or GLYMA.05G130600 or GLYMA.08G085400 or GLYMA.10G123000 or GLYMA.13G218200 or GLYMA.15G093900

674. RXN-6522
   oxygen + 2-oxoglutarate + gibberellin A15 (open lactone form) => CO2 + succinate + gibberellin A37  (cytosol)
   Genes: GLYMA.07G015900

675. RXN-7590
   oxygen + 2-oxoglutarate + gibberellin A37 => CO2 + succinate + H2O + gibberellin A36  (cytosol)

676. RXN-6523
   oxygen + 2-oxoglutarate + gibberellin A24 => CO2 + succinate + gibberellin A36  (cytosol)
   Genes: GLYMA.07G015900

677. RXN-6524
   H+ + oxygen + 2-oxoglutarate + gibberellin44 (open lactone form) => CO2 + succinate + H2O + gibberellin A38  (cytosol)

678. RXN-6541
   oxygen + 2-oxoglutarate + gibberellin A25 => CO2 + succinate + gibberellin A13  (cytosol)
   Genes: GLYMA.07G015900

679. RXN-6542
   oxygen + 2-oxoglutarate + gibberellin A13 => CO2 + succinate + gibberellin A43  (cytosol)
   Genes: GLYMA.07G015900

680. RXN-6543
   oxygen + 2-oxoglutarate + gibberellin A25 => CO2 + succinate + gibberellin A46  (cytosol)
   Genes: GLYMA.07G015900

681. RXN-6544
   oxygen + 2-oxoglutarate + gibberellin A12 => CO2 + succinate + gibberellin A14  (cytosol)
   Genes: GLYMA.07G015900

682. RXN-7589
   oxygen + 2-oxoglutarate + gibberellin A14 => CO2 + succinate + gibberellin A37  (cytosol)
   Genes: GLYMA.07G209100 or GLYMA.02G136200 or GLYMA.02G136100 or GLYMA.04G070500

683. RXN-6546
   oxygen + 2-oxoglutarate + gibberellin A17 => CO2 + succinate + gibberellin A28  (cytosol)
   Genes: GLYMA.07G015900

684. RXN-6547
   oxygen + 2-oxoglutarate + gibberellin A28 => CO2 + succinate + (2beta;OH)-gibberellin28  (cytosol)
   Genes: GLYMA.07G015900

685. RXN-6550
   oxygen + 2-oxoglutarate + gibberellin A4 => CO2 + succinate + gibberellin A34  (cytosol)
   Genes: GLYMA.07G015900 or GLYMA.05G130600 or GLYMA.08G085400 or GLYMA.10G123000 or GLYMA.13G218200 or GLYMA.15G093900

686. RXN-6685
   oxygen + 2-oxoglutarate + DIBOA-beta;-D-glucoside => CO2 + succinate + TRIBOA-beta;-D-glucoside  (cytosol)
   Genes: GLYMA.07G168500

687. RXN-6687
   S-adenosyl-L-methionine + TRIBOA-beta;-D-glucoside => H+ + S-adenosyl-L-homocysteine + DIMBOA-beta;-D-glucoside  (cytosol)

688. RXN-7648
   oxygen + 2-oxoglutarate + (2S)-pinocembrin => CO2 + succinate + (2R,3R)-pinobanksin  (cytosol)

689. RXN-7686
   oxygen + 2-oxoglutarate + (2S)-naringenin => H+ + CO2 + succinate + H2O + apigenin  (cytosol)

690. RXN-14661
   S-adenosyl-L-methionine + apigenin => S-adenosyl-L-homocysteine + genkwanin  (cytosol)

691. RXN-14748
   H+ + NADPH + oxygen + genkwanin => NADP+ + H2O + scutellarein 7-methyl ether  (cytosol)
   Genes: GLYMA.13G068800 or GLYMA.19G014800 or GLYMA.04G035400 or GLYMA.04G035500 or GLYMA.13G285300 or GLYMA.19G014600 or GLYMA.19G014700 or GLYMA.19G015300 or GLYMA.19G015200 or GLYMA.06G035200 or GLYMA.06G035300 or GLYMA.13G068500 or GLYMA.06G035400 or GLYMA.19G015000 or GLYMA.01G135200 or GLYMA.15G203500 or GLYMA.02G078800 or GLYMA.04G035300

692. scutellarein 7-methylester 6-O-methyltransferase
   S-adenosyl-L-methionine + scutellarein 7-methyl ether => H+ + S-adenosyl-L-homocysteine + cirsimaritin  (cytosol)

693. cirsimaritin 4'-O-methyltransferase
   S-adenosyl-L-methionine + cirsimaritin => H+ + S-adenosyl-L-homocysteine + salvigenin  (cytosol)

694. scutellarein 7-methylether 4'-O-methyltransferase
   S-adenosyl-L-methionine + scutellarein 7-methyl ether => H+ + S-adenosyl-L-homocysteine + ladanein  (cytosol)

695. RXN-14752
   S-adenosyl-L-methionine + ladanein => H+ + S-adenosyl-L-homocysteine + salvigenin  (cytosol)

696. RXN-14750
   S-adenosyl-L-methionine + genkwanin => H+ + S-adenosyl-L-homocysteine + apigenin-7,4'-dimethyl ether  (cytosol)

697. RXN-14751
   H+ + NADPH + oxygen + apigenin-7,4'-dimethyl ether => NADP+ + H2O + ladanein  (cytosol)
   Genes: GLYMA.13G068800 or GLYMA.19G014800 or GLYMA.04G035400 or GLYMA.04G035500 or GLYMA.13G285300 or GLYMA.19G014600 or GLYMA.19G014700 or GLYMA.19G015300 or GLYMA.19G015200 or GLYMA.06G035200 or GLYMA.06G035300 or GLYMA.13G068500 or GLYMA.06G035400 or GLYMA.19G015000 or GLYMA.01G135200 or GLYMA.15G203500 or GLYMA.02G078800 or GLYMA.04G035300

698. RXN-7651
   H+ + NADPH + oxygen + apigenin => NADP+ + H2O + luteolin  (cytosol)

699. luteolin O-methyltransferase
   S-adenosyl-L-methionine + luteolin => H+ + S-adenosyl-L-homocysteine + chrysoeriol  (cytosol)
   Genes: GLYMA.01G004200 or GLYMA.05G223300 or GLYMA.08G030500 or GLYMA.05G223400 or GLYMA.08G030400 or G-11281 [G_11281]

700. RXN-7750
   3 H+ + 2 NADPH + oxygen + apigenin => 2 NADP+ + H2O + 2,4',5,7-tetrahydroxyisoflavanone  (cytosol)

701. RXN-3303
   2,4',5,7-tetrahydroxyisoflavanone => H+ + H2O + genistein  (cytosol)
   Genes: GLYMA.01G239600 or GLYMA.10G250200 or GLYMA.07G138600 or GLYMA.11G004200 or GLYMA.10G250300 or GLYMA.20G143400 or GLYMA.01G239500 or GLYMA.01G239400 or GLYMA.02G134100 or GLYMA.01G239300 or G-5704 [G_5704]

702. RXN-3581
   UDP-alpha;-D-glucose + genistein => UDP + genistin  (cytosol)

703. RXN-3583
   malonyl-CoA + genistin => CoA + malonylgenistin  (cytosol)

704. RXN-3592
   H2O + malonylgenistin => H+ + malonate + genistin  (cytosol)

705. RXN-3590
   H2O + genistin => H+ + beta;-D-glucose + genistein  (cytosol)

706. RXN-3642
   S-adenosyl-L-methionine + genistein => S-adenosyl-L-homocysteine + prunetin  (cytosol)

707. genistein 4'-O-methyltransferase
   S-adenosyl-L-methionine + genistein => H+ + S-adenosyl-L-homocysteine + biochanin-A  (cytosol)

708. RXN-3761
   H+ + NADPH + oxygen + biochanin-A => NADP+ + H2O + pratensein  (cytosol)
   Genes: GLYMA.16G149200 or GLYMA.15G156300 or GLYMA.16G149400

709. RXN-4702
   UDP-alpha;-D-glucose + biochanin-A => UDP + biochanin A-7-O-glucoside  (cytosol)

710. RXN-4703
   malonyl-CoA + biochanin A-7-O-glucoside => CoA + biochanin A-7-O-glucoside-6''-malonate  (cytosol)
   Genes: GLYMA.18G268300 or GLYMA.18G268500 or GLYMA.13G056100 or GLYMA.18G268200 or GLYMA.19G030700 or GLYMA.08G247200 or GLYMA.08G247100 or GLYMA.18G268100 or GLYMA.19G030800 or GLYMA.18G258000 or GLYMA.19G030500 or GLYMA.18G268400 or GLYMA.13G054000 or GLYMA.18G268600

711. RXN-4704
   H2O + biochanin A-7-O-glucoside-6''-malonate => H+ + malonate + biochanin A-7-O-glucoside  (cytosol)

712. RXN-4705
   H2O + biochanin A-7-O-glucoside => H+ + beta;-D-glucose + biochanin-A  (cytosol)

713. cichoriin transglucosylase (6-O-glucosyltransferase activity)
   beta;-D-glucose + esculetin => H2O + esculin  (cytosol)

714. RXN-10783
   H2O + esculin => beta;-D-glucose + esculetin  (cytosol)
   Genes: GLYMA.09G178100 or GLYMA.07G100500 or GLYMA.11G132300

715. flavonol-3-O-glucosyltransferase
   UDP-alpha;-D-glucose + esculetin => H+ + UDP + 3-O-beta;-D-glucosyl-esculetin  (cytosol)
   Genes: GLYMA.09G082900 or GLYMA.02G309800

716. esculetin-O-methyltransferase
   S-adenosyl-L-methionine + esculetin => H+ + S-adenosyl-L-homocysteine + scopoletin  (cytosol)

717. RXN-14182
   UDP-alpha;-D-glucose + esculetin => H+ + UDP + esculin  (cytosol)
   Genes: GLYMA.07G254900 or GLYMA.02G105100 or GLYMA.02G104900 or GLYMA.02G104700 or GLYMA.02G105300 or GLYMA.11G000500 or GLYMA.02G104800

718. UDP_GLA_galactosyltransferase_c
   beta;-D-glucose + UDP-alpha;-D-galactose => H+ + UDP + LACT  (cytosol)

719. BETAGALACTOSID_RXN_c
   H2O + LACT => beta;-D-glucose + beta;-D-galactose  (cytosol)

720. D-galactose 1-epimerase
   beta;-D-galactose => alpha;-D-galactose  (cytosol)

721. GALACTOSE-OXIDASE-RXN
   oxygen + beta;-D-galactose => hydrogen peroxide + D-galacto-hexodialdose  (cytosol)
   Genes: GLYMA.02G022100 or GLYMA.03G071700 or GLYMA.03G244200 or GLYMA.04G026400 or GLYMA.08G036000 or GLYMA.14G217000 or GLYMA.01G104800 or GLYMA.01G145900 or GLYMA.06G026300 or GLYMA.19G241700 or GLYMA.06G175600 or GLYMA.06G026200 or GLYMA.05G229000

722. beta;-D-galactose reductase
   NADP+ + galactitol <=> H+ + NADPH + beta;-D-galactose  (cytosol)
   Genes: GLYMA.03G066800 or GLYMA.03G066600 or GLYMA.01G102500 or GLYMA.01G102900 or GLYMA.03G070100 or GLYMA.01G102600 or GLYMA.18G187600 or GLYMA.07G137200 or GLYMA.03G066700 or GLYMA.18G187900 or GLYMA.09G229500 or GLYMA.12G006800

723. RXN-12359
   CoA + ATP + malonate => malonyl-CoA + diphosphate + AMP  (cytosol)

724. 2.3.1.151-RXN
   3 H+ + 3 malonyl-CoA + 3-hydroxybenzoyl-CoA => 3 CO2 + 4 CoA + 2,3',4,6-tetrahydroxybenzophenone  (cytosol)
   Genes: GLYMA.06G118600

725. RXN-7483
   NADPH + oxygen + 2,3',4,6-tetrahydroxybenzophenone => NADP+ + 2 H2O + 1,3,7-trihydroxyxanthone  (cytosol)

726. RXN-7485
   H+ + NADPH + oxygen + 1,3,7-trihydroxyxanthone => NADP+ + H2O + 1,3,6,7-tetrahydroxyxanthone  (cytosol)

727. RXN-7484
   NADPH + oxygen + 2,3',4,6-tetrahydroxybenzophenone => NADP+ + 2 H2O + 1,3,5-trihydroxyxanthone  (cytosol)

728. RXN-7486
   H+ + NADPH + oxygen + 1,3,5-trihydroxyxanthone => NADP+ + H2O + 1,3,5,8-tetrahydroxyxanthone  (cytosol)

729. RXN-7487
   H+ + NADPH + oxygen + 1,3,5-trihydroxyxanthone => NADP+ + H2O + 1,3,5,6-tetrahydroxyxanthone  (cytosol)

730. 2.3.1.156-RXN
   3 H+ + 3 malonyl-CoA + isovaleryl-CoA => 3 CO2 + 4 CoA + phlorisovalerophenone  (cytosol)
   Genes: GLYMA.18G084000 or GLYMA.18G087300

731. ICOSANOYL-COA-SYNTHASE-RXN
   3 H+ + 2 NADPH + malonyl-CoA + stearoyl-CoA => 2 NADP+ + CO2 + CoA + H2O + arachidoyl-CoA  (cytosol)
   Genes: GLYMA.05G011100 or GLYMA.10G001800 or GLYMA.20G210900 or GLYMA.04G149300 or GLYMA.17G118700 or GLYMA.06G214800 or GLYMA.02G001500 or GLYMA.02G266400 or GLYMA.10G179400 or GLYMA.03G260300 or GLYMA.05G083000 or GLYMA.17G183700 or GLYMA.08G261100 or GLYMA.10G274400 or GLYMA.20G115500

732. 3-oxo-behenoyl-CoA synthase
   H+ + malonyl-CoA + arachidoyl-CoA => CO2 + CoA + 3-oxo-behenoyl-CoA  (cytosol)

733. 3-oxo-behenoyl-CoA reductase
   H+ + NADPH + 3-oxo-behenoyl-CoA => NADP+ + (3R)-3-hydroxy-behenoyl-CoA  (cytosol)

734. 3-hydroxy-behenoyl-CoA dehydratase
   (3R)-3-hydroxy-behenoyl-CoA => H2O + trans-docos-2-enoyl-CoA  (cytosol)
   Genes: GLYMA.01G023400

735. trans-docosan-2-enoyl-CoA reductase
   H+ + NADPH + trans-docos-2-enoyl-CoA => NADP+ + docosanoyl-CoA  (cytosol)

736. 3-oxo-lignoceronyl-CoA synthase
   H+ + malonyl-CoA + docosanoyl-CoA => CO2 + CoA + 3-oxo-lignoceroyl-CoA  (cytosol)

737. 3-oxo-lignoceroyl-CoA reductase
   H+ + NADPH + 3-oxo-lignoceroyl-CoA => NADP+ + (3R)-3-hydroxy-lignoceroyl-CoA  (cytosol)

738. 3-hydroxy-lignoceroyl-CoA dehydratase
   (3R)-3-hydroxy-lignoceroyl-CoA => H2O + trans-lignocer-2-enoyl-CoA  (cytosol)
   Genes: GLYMA.01G023400

739. trans-lignocero-2-enoyl-CoA reductase
   H+ + NADPH + trans-lignocer-2-enoyl-CoA => NADP+ + lignoceroyl-CoA  (cytosol)

740. 3-oxo-cerotoyl-CoA synthase
   H+ + malonyl-CoA + lignoceroyl-CoA => CO2 + CoA + 3-oxo-cerotoyl-CoA  (cytosol)
   Genes: GLYMA.08G261100 or GLYMA.10G274400 or GLYMA.20G115500

741. 3-oxo-cerotoyl-CoA reductase
   H+ + NADPH + 3-oxo-cerotoyl-CoA => NADP+ + (3R)-3-hydroxy-cerotoyl-CoA  (cytosol)

742. 3-hydroxy-cerotoyl-CoA dehydratase
   (3R)-3-hydroxy-cerotoyl-CoA => H2O + trans-cerot-2-enoyl-CoA  (cytosol)
   Genes: GLYMA.01G023400

743. trans-cerot-2-enoyl-CoA reductase
   H+ + NADPH + trans-cerot-2-enoyl-CoA => NADP+ + cerotoyl-CoA  (cytosol)

744. 1-dodecanol-O-arachinoyltransferase
   arachidoyl-CoA + 1-dodecanol => CoA + arachidoyl dodecanoate  (cytosol)
   Genes: GLYMA.13G295900 or GLYMA.07G000300 or GLYMA.18G257900 or GLYMA.19G046000 or GLYMA.06G291700 or GLYMA.09G196400 or GLYMA.18G258100 or GLYMA.06G291300 or GLYMA.12G114900 or GLYMA.09G239600 or GLYMA.13G046600 or GLYMA.06G291200

745. RXN_9629_c
   H2O + arachidoyl-CoA => H+ + CoA + arachidate  (cytosol)

746. ICOSANOYL-COA-SYNTHASE-RXN
   3 H+ + 2 NADH + malonyl-CoA + stearoyl-CoA => 2 NAD + CO2 + CoA + H2O + arachidoyl-CoA  (cytosol)
   Genes: GLYMA.05G011100 or GLYMA.10G001800 or GLYMA.20G210900 or GLYMA.04G149300 or GLYMA.17G118700 or GLYMA.06G214800 or GLYMA.02G001500 or GLYMA.02G266400 or GLYMA.10G179400 or GLYMA.03G260300 or GLYMA.05G083000 or GLYMA.17G183700 or GLYMA.08G261100 or GLYMA.10G274400 or GLYMA.20G115500

747. MALONYL-COA-DECARBOXYLASE-RXN
   H+ + malonyl-CoA => CO2 + acetyl-CoA  (cytosol)
   Genes: GLYMA.09G007100 or GLYMA.15G111500

748. 2.3.1.150-RXN
   salutaridinol + acetyl-CoA => CoA + 7-O-acetylsalutaridinol  (cytosol)
   Genes: GLYMA.07G067600 or GLYMA.16G033600

749. RXN-8144
   7-O-acetylsalutaridinol => H+ + Acetate + thebaine  (cytosol)

750. RXN-8147
   oxygen + 2-oxoglutarate + thebaine => CO2 + succinate + formaldehyde + neopinone  (cytosol)
   Genes: GLYMA.02G210900 or GLYMA.12G235300 or GLYMA.07G176800 or GLYMA.09G046400 or GLYMA.05G137500 or GLYMA.14G178500 or GLYMA.02G124900 or GLYMA.01G068200 or GLYMA.07G135000 or GLYMA.02G125100 or GLYMA.08G092800 or GLYMA.13G263800 or GLYMA.13G263900 or GLYMA.20G010900 or GLYMA.15G154100 or GLYMA.02G125000

751. RXN-8150
   neopinone => codeinone  (cytosol)

752. RXN-2961
   S-hydroxymethylglutathione <=> formaldehyde + GSH  (cytosol)

753. RXN-9559
   formaldehyde + norfuraneol => H2O + 4-hydroxy-5-methyl-2-methylene-3(2H)-furanone  (cytosol)